Organism: Bos taurus
Category: Metabolic

## Description
A triglyceride (TG, triacylglycerol, TAG, or triacylglyceride) is an ester derived from glycerol and three fatty acids. Triglycerides are the main constituents of body fat in humans and other animals, as well as vegetable fat. They are also present in the blood to enable the bidirectional transference of adipose fat and blood glucose from the liver, and are a major component of human skin oils (Wikipedia). De novo biosynthesis of triglycerides is also known as the phosphatidic acid pathway, and it is mainly associated with the liver and adipose tissue. All membrane-localized enzymes are coloured dark green in the image. First, dihydroxyacetone phosphate (or glycerone phosphate) from glycolysis is used by the cytosolic enzyme glycerol-3-phosphate dehydrogenase [NAD(+)] to synthesize sn-glycerol 3-phosphate. Second, the mitochondrial outer membrane enzyme glycerol-3-phosphate acyltransferase esterifies an acyl-group to the sn-1 position of sn-glycerol 3-phosphate to form 1-acyl-sn-glycerol 3-phosphate (lysophosphatidic acid or LPA). The next three steps are localized to the endoplasmic reticulum membrane. The enzyme 1-acyl-sn-glycerol-3-phosphate acyltransferase converts LPA into phosphatidic acid (1,2-diacyl-sn-glycerol 3-phosphate) by esterifying an acyl-group to the sn-2 position of the glycerol backbone. Next, magnesium-dependent phosphatidate phosphatase catalyzes the conversion of phosphatidic acid into diacylglycerol. Last, the enzyme diacylglycerol O-acyltransferase synthesizes triacylglycerol from diacylglycerol and a fatty acyl-CoA.

## Reactions
1. NADH + Dihydroxyacetone phosphate + Hydrogen Ion => NAD + Glycerol 3-phosphate; enzyme: Glycerol-3-phosphate dehydrogenase [NAD(+)], cytoplasmic (GPD1)
2. Heneicosanoyl-CoA + Glycerol 3-phosphate => Coenzyme A + LPA(21:0/0:0); enzyme: Dihydroxyacetone phosphate acyltransferase (GNPAT)
3. Transport: LPA(21:0/0:0) [Mitochondrial Outer Membrane] => LPA(21:0/0:0) [Endoplasmic Reticulum Membrane]
4. Heneicosanoyl-CoA + LPA(21:0/0:0) => Coenzyme A + PA(21:0/21:0); enzyme: 1-acyl-sn-glycerol-3-phosphate acyltransferase alpha (AGPAT1)
5. Water + PA(21:0/21:0) => Phosphate + DG(21:0/21:0/0:0); enzyme: Lipin 1 (LPIN1)
6. Isopentadecanoyl-CoA + DG(21:0/21:0/0:0) => Coenzyme A + TG(21:0/21:0/i-15:0); enzyme: Diacylglycerol O-acyltransferase 1 (DGAT1)

## Linked pathways
Glycolysis via Dihydroxyacetone phosphate

## Proteins
Glycerol-3-phosphate dehydrogenase [NAD(+)], cytoplasmic (GPD1, Q5EA88); Dihydroxyacetone phosphate acyltransferase (GNPAT, A4IF87); Lipin 1 (LPIN1, E1BPE8); Diacylglycerol O-acyltransferase 1 (DGAT1, Q8MK44); 1-acyl-sn-glycerol-3-phosphate acyltransferase alpha (AGPAT1, Q95JH2)

## Metabolites
Coenzyme A; DG(21:0/21:0/0:0); Dihydroxyacetone phosphate; Glycerol 3-phosphate; Heneicosanoyl-CoA; Hydrogen Ion; Isopentadecanoyl-CoA; LPA(21:0/0:0); NAD; NADH; PA(21:0/21:0); Phosphate; TG(21:0/21:0/i-15:0); Water

Pathway: De Novo Triacylglycerol Biosynthesis TG(21:0/21:0/i-15:0) (SMP0109564, PW110607)